# Biosynthesis of secondary metabolites - Chlamydia trachomatis L2b/Ams3
KEGG pathway ctlm01110
Organism: Chlamydia trachomatis L2b/Ams3 (Prokaryotes > Bacteria > Chlamydiota > Chlamydia)
The steps and any description are KEGG's general ones. This genome's genes are matched to them by orthology.
Only part of this genome's gene assignments is listed here.
Class: Pathway map

Shikimate pathway, phosphoenolpyruvate + erythrose-4P => chorismate (module M00022, complete in this genome)
1) Phosphoenolpyruvate + D-Erythrose 4-phosphate <=> 2-Dehydro-3-deoxy-D-arabino-heptonate 7-phosphate. Phosphoenolpyruvate + D-Erythrose 4-phosphate + H2O <=> 2-Dehydro-3-deoxy-D-arabino-heptonate 7-phosphate + Orthophosphate (R01826, EC 2.5.1.54). Catalysed by 3-deoxy-7-phosphoheptulonate synthase: L2BAMS3_00395.
2) 2-Dehydro-3-deoxy-D-arabino-heptonate 7-phosphate <=> 3-Dehydroquinate. 2-Dehydro-3-deoxy-D-arabino-heptonate 7-phosphate <=> 3-Dehydroquinate + Orthophosphate (R03083, EC 4.2.3.4). Catalysed by 3-dehydroquinate synthase: L2BAMS3_00382.
3) 3-Dehydroquinate <=> 3-Dehydroshikimate. 3-Dehydroquinate <=> 3-Dehydroshikimate + H2O (R03084, EC 4.2.1.10). Catalysed by 3-dehydroquinate dehydratase / shikimate dehydrogenase: L2BAMS3_00383.
4) 3-Dehydroshikimate <=> Shikimate. Shikimate + NADP+ <=> 3-Dehydroshikimate + NADPH + H+ (R02413, EC 1.1.1.25). Catalysed by 3-dehydroquinate dehydratase / shikimate dehydrogenase: L2BAMS3_00383.
5) Shikimate <=> Shikimate 3-phosphate. ATP + Shikimate <=> ADP + Shikimate 3-phosphate (R02412, EC 2.7.1.71). Catalysed by shikimate kinase: L2BAMS3_00380.
6) Shikimate 3-phosphate <=> 5-O-(1-Carboxyvinyl)-3-phosphoshikimate. Phosphoenolpyruvate + Shikimate 3-phosphate <=> Orthophosphate + 5-O-(1-Carboxyvinyl)-3-phosphoshikimate (R03460, EC 2.5.1.19). Catalysed by 3-phosphoshikimate 1-carboxyvinyltransferase: L2BAMS3_00379.
7) 5-O-(1-Carboxyvinyl)-3-phosphoshikimate <=> Chorismate. 5-O-(1-Carboxyvinyl)-3-phosphoshikimate <=> Chorismate + Orthophosphate (R01714, EC 4.2.3.5). Catalysed by chorismate synthase: L2BAMS3_00381.

C5 isoprenoid biosynthesis, non-mevalonate pathway (module M00096, partly present)
1) D-Glyceraldehyde 3-phosphate + Pyruvate <=> 1-Deoxy-D-xylulose 5-phosphate. Pyruvate + D-Glyceraldehyde 3-phosphate <=> 1-Deoxy-D-xylulose 5-phosphate + CO2 (R05636, EC 2.2.1.7). Catalysed by 1-deoxy-D-xylulose-5-phosphate synthase: L2BAMS3_00341.
2) 1-Deoxy-D-xylulose 5-phosphate <=> 2-C-Methyl-D-erythritol 4-phosphate. 2-C-Methyl-D-erythritol 4-phosphate + NADP+ <=> 1-Deoxy-D-xylulose 5-phosphate + NADPH + H+ (R05688, EC 1.1.1.267). Catalysed by 1-deoxy-D-xylulose-5-phosphate reductoisomerase: L2BAMS3_00074.
3) 2-C-Methyl-D-erythritol 4-phosphate <=> 4-(Cytidine 5'-diphospho)-2-C-methyl-D-erythritol. 2-C-Methyl-D-erythritol 4-phosphate + CTP <=> 4-(Cytidine 5'-diphospho)-2-C-methyl-D-erythritol + Diphosphate (R05633, EC 2.7.7.60). Catalysed by 2-C-methyl-D-erythritol 4-phosphate cytidylyltransferase: L2BAMS3_00481.
4) 4-(Cytidine 5'-diphospho)-2-C-methyl-D-erythritol <=> 2-Phospho-4-(cytidine 5'-diphospho)-2-C-methyl-D-erythritol. 4-(Cytidine 5'-diphospho)-2-C-methyl-D-erythritol + ATP <=> 2-Phospho-4-(cytidine 5'-diphospho)-2-C-methyl-D-erythritol + ADP (R05634, EC 2.7.1.148). Catalysed by 4-diphosphocytidyl-2-C-methyl-D-erythritol kinase: L2BAMS3_00853.
5) 2-Phospho-4-(cytidine 5'-diphospho)-2-C-methyl-D-erythritol <=> 2-C-Methyl-D-erythritol 2,4-cyclodiphosphate. 2-Phospho-4-(cytidine 5'-diphospho)-2-C-methyl-D-erythritol <=> 2-C-Methyl-D-erythritol 2,4-cyclodiphosphate + CMP (R05637, EC 4.6.1.12). Catalysed by 2-C-methyl-D-erythritol 2,4-cyclodiphosphate synthase: L2BAMS3_00452.
6) 2-C-Methyl-D-erythritol 2,4-cyclodiphosphate <=> 1-Hydroxy-2-methyl-2-butenyl 4-diphosphate. 2-C-Methyl-D-erythritol 2,4-cyclodiphosphate + 2 Reduced ferredoxin <=> 1-Hydroxy-2-methyl-2-butenyl 4-diphosphate + H2O + 2 Oxidized ferredoxin (R08689, EC 1.17.7.1). Catalysed by (E)-4-hydroxy-3-methylbut-2-enyl-diphosphate synthase: L2BAMS3_00059. Alternatively: 1-Hydroxy-2-methyl-2-butenyl 4-diphosphate + H2O + Oxidized flavodoxin <=> 2-C-Methyl-D-erythritol 2,4-cyclodiphosphate + Reduced flavodoxin (R10859, EC 1.17.7.3). Catalysed by (E)-4-hydroxy-3-methylbut-2-enyl-diphosphate synthase: L2BAMS3_00059.
7) 1-Hydroxy-2-methyl-2-butenyl 4-diphosphate <=> Isopentenyl diphosphate. 1-Hydroxy-2-methyl-2-butenyl 4-diphosphate + 2 Reduced ferredoxin + 2 H+ <=> Isopentenyl diphosphate + 2 Oxidized ferredoxin + H2O (R05884, EC 1.17.7.4). Catalysed by 4-hydroxy-3-methylbut-2-en-1-yl diphosphate reductase: L2BAMS3_00916.
8) Isopentenyl diphosphate <=> Dimethylallyl diphosphate. Reaction R01123.

Lysine biosynthesis, DAP aminotransferase pathway, aspartate => lysine (module M00527, partly present)
1) L-Aspartate <=> 4-Phospho-L-aspartate. ATP + L-Aspartate <=> ADP + 4-Phospho-L-aspartate (R00480, EC 2.7.2.4). Catalysed by aspartate kinase: L2BAMS3_00375.
2) 4-Phospho-L-aspartate <=> L-Aspartate 4-semialdehyde. L-Aspartate 4-semialdehyde + Orthophosphate + NADP+ <=> 4-Phospho-L-aspartate + NADPH + H+ (R02291, EC 1.2.1.11). Catalysed by aspartate-semialdehyde dehydrogenase: L2BAMS3_00376.
3) L-Aspartate 4-semialdehyde <=> (2S,4S)-4-Hydroxy-2,3,4,5-tetrahydrodipicolinate. L-Aspartate 4-semialdehyde + Pyruvate <=> (2S,4S)-4-Hydroxy-2,3,4,5-tetrahydrodipicolinate + H2O (R10147, EC 4.3.3.7). Catalysed by 4-hydroxy-tetrahydrodipicolinate synthase: L2BAMS3_00374.
4) (2S,4S)-4-Hydroxy-2,3,4,5-tetrahydrodipicolinate <=> 2,3,4,5-Tetrahydrodipicolinate. Reaction R04198 or R04199.
5) 2,3,4,5-Tetrahydrodipicolinate <=> LL-2,6-Diaminoheptanedioate. LL-2,6-Diaminoheptanedioate + 2-Oxoglutarate <=> 2,3,4,5-Tetrahydrodipicolinate + L-Glutamate + H2O (R07613, EC 2.6.1.83). Catalysed by LL-diaminopimelate aminotransferase: L2BAMS3_00404.
6) LL-2,6-Diaminoheptanedioate <=> meso-2,6-Diaminoheptanedioate. Reaction R02735.
7) meso-2,6-Diaminoheptanedioate <=> L-Lysine. Reaction R00451.

Trehalose biosynthesis, D-glucose-1P => trehalose (module M00565, partly present)
1) D-Glucose 1-phosphate <=> ADP-glucose. ATP + D-Glucose 1-phosphate <=> Diphosphate + ADP-glucose (R00948, EC 2.7.7.27). Catalysed by glucose-1-phosphate adenylyltransferase: L2BAMS3_00513.
2) ADP-glucose <=> Amylose. ADP-glucose + Amylose <=> ADP + Amylose (R02421, EC 2.4.1.21). Catalysed by starch synthase: L2BAMS3_00846.
3) Amylose <=> Starch (R02110, EC 2.4.1.18). Catalysed by 1,4-alpha-glucan branching enzyme: L2BAMS3_00925.
4) Starch <=> Maltodextrin. Starch + n H2O <=> (n+1) Maltodextrin (R11261, EC 3.2.1.68). Catalysed by isoamylase: L2BAMS3_00044.
5) Maltodextrin <=> 1-alpha-D-[(1->4)-alpha-D-Glucosyl](n-1)-alpha-D-glucopyranoside. Reaction R01824.
6) 1-alpha-D-[(1->4)-alpha-D-Glucosyl](n-1)-alpha-D-glucopyranoside <=> alpha,alpha-Trehalose. Reaction R11256.

C10-C20 isoprenoid biosynthesis, bacteria (module M00364, partly present)
1) Dimethylallyl diphosphate + Isopentenyl diphosphate <=> Geranyl diphosphate. Dimethylallyl diphosphate + Isopentenyl diphosphate <=> Diphosphate + Geranyl diphosphate (R01658, EC 2.5.1.1). Catalysed by geranylgeranyl diphosphate synthase, type II: L2BAMS3_00658.
2) Geranyl diphosphate + Isopentenyl diphosphate <=> trans,trans-Farnesyl diphosphate. Geranyl diphosphate + Isopentenyl diphosphate <=> Diphosphate + trans,trans-Farnesyl diphosphate (R02003, EC 2.5.1.10). Catalysed by geranylgeranyl diphosphate synthase, type II: L2BAMS3_00658.
3) trans,trans-Farnesyl diphosphate + Isopentenyl diphosphate <=> Geranylgeranyl diphosphate. trans,trans-Farnesyl diphosphate + Isopentenyl diphosphate <=> Diphosphate + Geranylgeranyl diphosphate (R02061, EC 2.5.1.29). Catalysed by geranylgeranyl diphosphate synthase, type II: L2BAMS3_00658.

Further reactions
trans-Anhydromevalonate 5-phosphate <=> Isopentenyl phosphate. trans-Anhydromevalonate 5-phosphate <=> Isopentenyl phosphate + CO2 (R12895, EC 4.1.1.126). Catalysed by flavin prenyltransferase: L2BAMS3_00223.
L-Glutamate <=> L-Glutamyl-tRNA(Glu). tRNA(Glu) + L-Glutamate + ATP <=> L-Glutamyl-tRNA(Glu) + Diphosphate + AMP (R05578, EC 6.1.1.17). Catalysed by glutamyl-tRNA synthetase: L2BAMS3_00464.
(S)-4-Amino-5-oxopentanoate <=> 5-Aminolevulinate. 5-Aminolevulinate <=> (S)-4-Amino-5-oxopentanoate (R02272, EC 5.4.3.8). Catalysed by glutamate-1-semialdehyde 2,1-aminomutase: L2BAMS3_00213.
Hydroxymethylbilane <=> Uroporphyrinogen III. Hydroxymethylbilane <=> Uroporphyrinogen III + H2O (R03165, EC 4.2.1.75). Catalysed by uroporphyrinogen-III synthase: L2BAMS3_00451.
Glycine <=> L-Serine. 5,10-Methylenetetrahydrofolate + Glycine + H2O <=> Tetrahydrofolate + L-Serine (R00945, EC 2.1.2.1). Catalysed by glycine hydroxymethyltransferase: L2BAMS3_00450.
Glycine <=> Ammonia. Glycine + Tetrahydrofolate + NAD+ <=> 5,10-Methylenetetrahydrofolate + Ammonia + CO2 + NADH + H+ (R01221, EC 1.4.1.27). Catalysed by dihydrolipoyl dehydrogenase: L2BAMS3_00584; glycine cleavage system H protein: L2BAMS3_00287.
Riboflavin <=> FMN. ATP + Riboflavin <=> ADP + FMN (R00549, EC 2.7.1.26). Catalysed by riboflavin kinase / FMN adenylyltransferase: L2BAMS3_00094.
FMN <=> FAD. ATP + FMN <=> Diphosphate + FAD (R00161, EC 2.7.7.2). Catalysed by riboflavin kinase / FMN adenylyltransferase: L2BAMS3_00094.
Demethylmenaquinol <=> Menaquinol. Demethylmenaquinol + S-Adenosyl-L-methionine <=> Menaquinol + S-Adenosyl-L-homocysteine (R09736, EC 2.1.1.163). Catalysed by demethylmenaquinone methyltransferase / 2-methoxy-6-polyprenyl-1,4-benzoquinol methylase: L2BAMS3_00446.
4-Hydroxybenzoate + all-trans-Polyprenyl diphosphate <=> 4-Hydroxy-3-polyprenylbenzoate. all-trans-Polyprenyl diphosphate + 4-Hydroxybenzoate <=> 4-Hydroxy-3-polyprenylbenzoate + Diphosphate (R05000, EC 2.5.1.39). Catalysed by 4-hydroxybenzoate polyprenyltransferase: L2BAMS3_00222.
4-Hydroxy-3-polyprenylbenzoate <=> 2-Polyprenylphenol. 2-Polyprenylphenol + CO2 <=> 4-Hydroxy-3-polyprenylbenzoate (R04985, EC 4.1.1.98). Catalysed by flavin prenyltransferase: L2BAMS3_00223.
2-Methoxy-6-all-trans-polyprenyl-1,4-benzoquinol <=> 5-Methoxy-2-methyl-3-(all-trans-polyprenyl)benzene-1,4-diol. S-Adenosyl-L-methionine + 2-Methoxy-6-all-trans-polyprenyl-1,4-benzoquinol <=> S-Adenosyl-L-homocysteine + 5-Methoxy-2-methyl-3-(all-trans-polyprenyl)benzene-1,4-diol (R09737, EC 2.1.1.201). Catalysed by demethylmenaquinone methyltransferase / 2-methoxy-6-polyprenyl-1,4-benzoquinol methylase: L2BAMS3_00446.
D-Mannose 6-phosphate <=> D-Mannose 1-phosphate (R01818, EC 5.4.2.8). Catalysed by phosphomannomutase: L2BAMS3_00300.
Indoleglycerol phosphate <=> Indole. Indoleglycerol phosphate <=> Indole + D-Glyceraldehyde 3-phosphate (R02340, EC 4.2.1.20). Catalysed by tryptophan synthase alpha chain: L2BAMS3_00171; tryptophan synthase beta chain: L2BAMS3_00170.
(S)-Malate <=> Oxaloacetate. (S)-Malate + NAD+ <=> Oxaloacetate + NADH + H+ (R00342, EC 1.1.1.37). Catalysed by malate dehydrogenase: L2BAMS3_00389.
Indoleglycerol phosphate <=> L-Tryptophan. L-Serine + Indoleglycerol phosphate <=> L-Tryptophan + D-Glyceraldehyde 3-phosphate + H2O (R02722, EC 4.2.1.20). Catalysed by tryptophan synthase alpha chain: L2BAMS3_00171; tryptophan synthase beta chain: L2BAMS3_00170.
Phenylpyruvate <=> L-Phenylalanine. L-Phenylalanine + 2-Oxoglutarate <=> Phenylpyruvate + L-Glutamate (R00694, EC 2.6.1.1). Catalysed by aspartate aminotransferase: L2BAMS3_00669.
trans,trans-Farnesyl diphosphate <=> di-trans,poly-cis-Undecaprenyl diphosphate. trans,trans-Farnesyl diphosphate + 8 Isopentenyl diphosphate <=> di-trans,poly-cis-Undecaprenyl diphosphate + 8 Diphosphate (R06447, EC 2.5.1.31). Catalysed by undecaprenyl diphosphate synthase: L2BAMS3_00469.
Acyl-carrier protein + Malonyl-CoA <=> Malonyl-[acyl-carrier protein]. Malonyl-CoA + Acyl-carrier protein <=> CoA + Malonyl-[acyl-carrier protein] (R01626, EC 2.3.1.39). Catalysed by [acyl-carrier-protein] S-malonyltransferase: L2BAMS3_00243.
Acetyl-CoA <=> Malonyl-CoA. ATP + Acetyl-CoA + HCO3- <=> ADP + Orthophosphate + Malonyl-CoA (R00742, EC 6.4.1.2). Catalysed by acetyl-CoA carboxylase, biotin carboxylase subunit: L2BAMS3_00126; acetyl-CoA carboxylase biotin carboxyl carrier protein: L2BAMS3_00125.
Malonyl-CoA <=> Dodecanoyl-[acyl-carrier protein]. Malonyl-CoA + Acetyl-CoA <=> Dodecanoyl-[acyl-carrier protein] (R11671). Catalysed by [acyl-carrier-protein] S-malonyltransferase: L2BAMS3_00243.
L-Aspartate <=> Oxaloacetate. L-Aspartate + 2-Oxoglutarate <=> Oxaloacetate + L-Glutamate (R00355, EC 2.6.1.1). Catalysed by aspartate aminotransferase: L2BAMS3_00669.
Pyruvate <=> Acetyl-CoA. Pyruvate + CoA + NAD+ <=> Acetyl-CoA + CO2 + NADH + H+ (R00209, EC 1.2.1.104). Catalysed by pyruvate dehydrogenase E1 component subunit alpha: L2BAMS3_00250; pyruvate dehydrogenase E1 component subunit beta: L2BAMS3_00251; dihydrolipoyl dehydrogenase: L2BAMS3_00584; pyruvate dehydrogenase E2 component (dihydrolipoyllysine-residue acetyltransferase): L2BAMS3_00252.
4-Coumarate <=> 4-Hydroxystyrene. 4-Coumarate <=> 4-Hydroxystyrene + CO2 (R02952, EC 4.1.1.102). Catalysed by flavin prenyltransferase: L2BAMS3_00223.
L-Tyrosine <=> 3-(4-Hydroxyphenyl)pyruvate. L-Tyrosine + 2-Oxoglutarate <=> 3-(4-Hydroxyphenyl)pyruvate + L-Glutamate (R00734, EC 2.6.1.1). Catalysed by aspartate aminotransferase: L2BAMS3_00669.
Dimethylallyl diphosphate <=> 1-Hydroxy-2-methyl-2-butenyl 4-diphosphate. Dimethylallyl diphosphate + 2 Oxidized ferredoxin + H2O <=> 1-Hydroxy-2-methyl-2-butenyl 4-diphosphate + 2 Reduced ferredoxin + 2 H+ (R08210, EC 1.17.7.4). Catalysed by 4-hydroxy-3-methylbut-2-en-1-yl diphosphate reductase: L2BAMS3_00916.
3-[(1-Carboxyvinyl)oxy]benzoate <=> 6-Amino-6-deoxyfutalosine. S-Adenosyl-L-methionine + 3-[(1-Carboxyvinyl)oxy]benzoate + H2O <=> 6-Amino-6-deoxyfutalosine + L-Methionine + HCO3- (R10667, EC 2.5.1.120). Catalysed by aminodeoxyfutalosine synthase: L2BAMS3_00444.
Dehypoxanthine futalosine <=> Cyclic dehypoxanthine futalosine. Dehypoxanthine futalosine + S-Adenosyl-L-methionine <=> Cyclic dehypoxanthine futalosine + 5'-Deoxyadenosine + L-Methionine (R08588, EC 1.21.98.1). Catalysed by cyclic dehypoxanthinyl futalosine synthase: L2BAMS3_00815.
L-Valine <=> 3-Methyl-2-oxobutanoic acid. L-Valine + H2O + NAD+ <=> 3-Methyl-2-oxobutanoic acid + Ammonia + NADH + H+ (R01434, EC 1.4.1.9). Catalysed by leucine dehydrogenase: L2BAMS3_00821.
L-Isoleucine <=> (S)-3-Methyl-2-oxopentanoic acid. L-Isoleucine + NAD+ + H2O <=> (S)-3-Methyl-2-oxopentanoic acid + Ammonia + NADH + H+ (R02196, EC 1.4.1.9). Catalysed by leucine dehydrogenase: L2BAMS3_00821.
2-Oxoglutarate <=> Succinyl-CoA. 2-Oxoglutarate + CoA + NAD+ <=> Succinyl-CoA + CO2 + NADH + H+ (R08549, EC 1.2.1.105). Catalysed by 2-oxoglutarate dehydrogenase E1 component: L2BAMS3_00056; dihydrolipoyl dehydrogenase: L2BAMS3_00584.
2-Phospho-D-glycerate <=> Phosphoenolpyruvate. 2-Phospho-D-glycerate <=> Phosphoenolpyruvate + H2O (R00658, EC 4.2.1.11). Catalysed by enolase 1/2/3: L2BAMS3_00614.
CDP-diacylglycerol <=> Phosphatidylserine. CDP-diacylglycerol + L-Serine <=> CMP + Phosphatidylserine (R01800, EC 2.7.8.8). Catalysed by CDP-diacylglycerol---serine O-phosphatidyltransferase: L2BAMS3_00879.
Phosphatidylserine <=> Phosphatidylethanolamine. Phosphatidylserine <=> Phosphatidylethanolamine + CO2 (R02055, EC 4.1.1.65). Catalysed by phosphatidylserine decarboxylase: L2BAMS3_00738.
Phosphatidate <=> CDP-diacylglycerol. CTP + Phosphatidate <=> Diphosphate + CDP-diacylglycerol (R01799, EC 2.7.7.41). Catalysed by phosphatidate cytidylyltransferase: L2BAMS3_00470.
Phosphatidate <=> 1-Acyl-sn-glycerol 3-phosphate. Phosphatidate + CoA <=> 1-Acyl-sn-glycerol 3-phosphate + Acyl-CoA (R02241, EC 2.3.1.51). Catalysed by 1-acyl-sn-glycerol-3-phosphate acyltransferase: L2BAMS3_00472, L2BAMS3_00823.
ADP <=> ATP. ATP + NDP <=> ADP + Nucleoside triphosphate (R00331, EC 2.7.4.6). Catalysed by nucleoside-diphosphate kinase: L2BAMS3_00525.
sn-Glycerol 3-phosphate <=> Glycerone phosphate. sn-Glycerol 3-phosphate + NAD+ <=> Glycerone phosphate + NADH + H+ (R00842, EC 1.1.1.94). Catalysed by glycerol-3-phosphate dehydrogenase (NAD(P)+): L2BAMS3_00754.
sn-Glycerol 3-phosphate <=> Glycerone phosphate. sn-Glycerol 3-phosphate + NADP+ <=> Glycerone phosphate + NADPH + H+ (R00844, EC 1.1.1.94). Catalysed by glycerol-3-phosphate dehydrogenase (NAD(P)+): L2BAMS3_00754.
D-Ribulose 5-phosphate <=> D-Xylulose 5-phosphate (R01529, EC 5.1.3.1). Catalysed by ribulose-phosphate 3-epimerase: L2BAMS3_00123.
2-Polyprenyl-6-methoxy-1,4-benzoquinone <=> 2-Polyprenyl-3-methyl-6-methoxy-1,4-benzoquinone. 2-Polyprenyl-6-methoxy-1,4-benzoquinone + S-Adenosyl-L-methionine <=> 2-Polyprenyl-3-methyl-6-methoxy-1,4-benzoquinone + S-Adenosyl-L-homocysteine (R08774). Catalysed by demethylmenaquinone methyltransferase / 2-methoxy-6-polyprenyl-1,4-benzoquinol methylase: L2BAMS3_00446.
D-Fructose 6-phosphate <=> D-Fructose 1,6-bisphosphate. ATP + D-Fructose 6-phosphate <=> ADP + D-Fructose 1,6-bisphosphate (R00756, EC 2.7.1.11). Catalysed by 6-phosphofructokinase 1: L2BAMS3_00206.
D-Fructose 1,6-bisphosphate <=> Glycerone phosphate + D-Glyceraldehyde 3-phosphate (R01068, EC 4.1.2.13). Catalysed by fructose-bisphosphate aldolase, class I: L2BAMS3_00218.
D-Glyceraldehyde 3-phosphate <=> 3-Phospho-D-glyceroyl phosphate. D-Glyceraldehyde 3-phosphate + Orthophosphate + NAD+ <=> 3-Phospho-D-glyceroyl phosphate + NADH + H+ (R01061, EC 1.2.1.12). Catalysed by glyceraldehyde 3-phosphate dehydrogenase (phosphorylating): L2BAMS3_00531.
D-Glyceraldehyde 3-phosphate + D-Fructose 6-phosphate <=> D-Erythrose 4-phosphate + D-Xylulose 5-phosphate. D-Fructose 6-phosphate + D-Glyceraldehyde 3-phosphate <=> D-Erythrose 4-phosphate + D-Xylulose 5-phosphate (R01067, EC 2.2.1.1). Catalysed by transketolase: L2BAMS3_00797.
D-Glyceraldehyde 3-phosphate + Sedoheptulose 7-phosphate <=> D-Xylulose 5-phosphate + D-Ribose 5-phosphate. Sedoheptulose 7-phosphate + D-Glyceraldehyde 3-phosphate <=> D-Ribose 5-phosphate + D-Xylulose 5-phosphate (R01641, EC 2.2.1.1). Catalysed by transketolase: L2BAMS3_00797.
D-Ribose 5-phosphate <=> D-Ribulose 5-phosphate (R01056, EC 5.3.1.6). Catalysed by ribose 5-phosphate isomerase A: L2BAMS3_00216.
D-Glyceraldehyde 3-phosphate + Sedoheptulose 7-phosphate <=> D-Erythrose 4-phosphate + D-Fructose 6-phosphate. Sedoheptulose 7-phosphate + D-Glyceraldehyde 3-phosphate <=> D-Erythrose 4-phosphate + D-Fructose 6-phosphate (R08575, EC 2.2.1.2). Catalysed by transaldolase: L2BAMS3_00318.
D-Fructose 6-phosphate <=> D-Fructose 1,6-bisphosphate. Diphosphate + D-Fructose 6-phosphate <=> Orthophosphate + D-Fructose 1,6-bisphosphate (R00764, EC 2.7.1.90). Catalysed by diphosphate-dependent phosphofructokinase: L2BAMS3_00208.
2-Oxoadipate <=> Glutaryl-CoA. 2-Oxoadipate + CoA + NAD+ <=> Glutaryl-CoA + CO2 + NADH + H+ (R01933, EC 1.2.1.-). Catalysed by dihydrolipoyl dehydrogenase: L2BAMS3_00584.
Indole <=> L-Tryptophan. L-Serine + Indole <=> L-Tryptophan + H2O (R00674, EC 4.2.1.20). Catalysed by tryptophan synthase alpha chain: L2BAMS3_00171; tryptophan synthase beta chain: L2BAMS3_00170.
L-Arginine <=> Agmatine. L-Arginine <=> Agmatine + CO2 (R00566, EC 4.1.1.19). Catalysed by arginine decarboxylase: L2BAMS3_00386.
alpha-D-Glucose 6-phosphate <=> beta-D-Glucose 6-phosphate (R02739, EC 5.3.1.9). Catalysed by glucose-6-phosphate isomerase: L2BAMS3_00391.
beta-D-Glucose 6-phosphate <=> D-Glucono-1,5-lactone 6-phosphate. beta-D-Glucose 6-phosphate + NADP+ <=> D-Glucono-1,5-lactone 6-phosphate + NADPH + H+ (R02736, EC 1.1.1.363, 1.1.1.49). Catalysed by glucose-6-phosphate 1-dehydrogenase: L2BAMS3_00186.
D-Glucono-1,5-lactone 6-phosphate <=> 6-Phospho-D-gluconate. D-Glucono-1,5-lactone 6-phosphate + H2O <=> 6-Phospho-D-gluconate (R02035, EC 3.1.1.31). Catalysed by 6-phosphogluconolactonase: L2BAMS3_00187.
6-Phospho-D-gluconate <=> D-Ribulose 5-phosphate. 6-Phospho-D-gluconate + NADP+ <=> D-Ribulose 5-phosphate + CO2 + NADPH + H+ (R01528, EC 1.1.1.44). Catalysed by 6-phosphogluconate dehydrogenase: L2BAMS3_00066.
6-Phospho-D-gluconate <=> D-Ribulose 5-phosphate. 6-Phospho-D-gluconate + NAD+ <=> D-Ribulose 5-phosphate + CO2 + NADH + H+ (R10221, EC 1.1.1.343). Catalysed by 6-phosphogluconate dehydrogenase: L2BAMS3_00066.
beta-D-Glucose 6-phosphate <=> D-Glucono-1,5-lactone 6-phosphate. beta-D-Glucose 6-phosphate + NAD+ <=> D-Glucono-1,5-lactone 6-phosphate + NADH + H+ (R10907, EC 1.1.1.363). Catalysed by glucose-6-phosphate 1-dehydrogenase: L2BAMS3_00186.
alpha-D-Glucose 6-phosphate <=> beta-D-Fructose 6-phosphate (R02740, EC 5.3.1.9). Catalysed by glucose-6-phosphate isomerase: L2BAMS3_00391.
alpha-D-Glucose 6-phosphate <=> D-Fructose 6-phosphate (R13199, EC 5.3.1.9). Catalysed by glucose-6-phosphate isomerase: L2BAMS3_00391.
D-Glucose 6-phosphate <=> D-Fructose 6-phosphate (R00771, EC 5.3.1.9). Catalysed by glucose-6-phosphate isomerase: L2BAMS3_00391.
Starch <=> D-Glucose 1-phosphate. Starch + Orthophosphate <=> Amylose + D-Glucose 1-phosphate (R02111, EC 2.4.1.1). Catalysed by glycogen phosphorylase: L2BAMS3_00253; 4-alpha-glucanotransferase: L2BAMS3_00088.
Succinate <=> Fumarate. Quinone + Succinate <=> Hydroquinone + Fumarate (R02164, EC 1.3.5.1). Catalysed by succinate dehydrogenase flavoprotein subunit: L2BAMS3_00619; succinate dehydrogenase cytochrome b subunit: L2BAMS3_00620.
Aminofructose 6-phosphate <=> Iminoerythrose 4-phosphate. Aminofructose 6-phosphate + D-Ribose 5-phosphate <=> Iminoerythrose 4-phosphate + Sedoheptulose 7-phosphate (R06590, EC 2.2.1.1). Catalysed by transketolase: L2BAMS3_00797.
L-Leucine <=> 4-Methyl-2-oxopentanoate. L-Leucine + H2O + NAD+ <=> 4-Methyl-2-oxopentanoate + Ammonia + NADH + H+ (R01088, EC 1.4.1.9). Catalysed by leucine dehydrogenase: L2BAMS3_00821.
2-Octaprenyl-6-methoxy-1,4-benzoquinone <=> 2-Octaprenyl-3-methyl-6-methoxy-1,4-benzoquinone. 2-Octaprenyl-6-methoxy-1,4-benzoquinone + S-Adenosyl-L-methionine <=> 2-Octaprenyl-3-methyl-6-methoxy-1,4-benzoquinone + S-Adenosyl-L-homocysteine (R04990). Catalysed by demethylmenaquinone methyltransferase / 2-methoxy-6-polyprenyl-1,4-benzoquinol methylase: L2BAMS3_00446.
Enzyme N6-(dihydrolipoyl)lysine + NAD+ <=> Enzyme N6-(lipoyl)lysine + NADH + H+ (R07618, EC 1.8.1.4). Catalysed by dihydrolipoyl dehydrogenase: L2BAMS3_00584.

Other genes on the map
L2BAMS3_00862: putative glycerol-3-phosphate acyltransferase PlsX [K03621; EC 2.3.1.274]

Modules complete in this genome
Shikimate pathway, phosphoenolpyruvate + erythrose-4P => chorismate (M00022)
Heme biosynthesis, plants and bacteria, glutamate => heme (M00121)

Related pathways
Glycolysis / Gluconeogenesis; Citrate cycle (TCA cycle); Pentose phosphate pathway; Mycolic acid biosynthesis; Ubiquinone and other terpenoid-quinone biosynthesis; Purine metabolism; Alanine, aspartate and glutamate metabolism; Glycine, serine and threonine metabolism; Monobactam biosynthesis; Cysteine and methionine metabolism; Valine, leucine and isoleucine degradation; Valine, leucine and isoleucine biosynthesis; Lysine biosynthesis; Phenylalanine, tyrosine and tryptophan biosynthesis; Starch and sucrose metabolism; Glycerophospholipid metabolism; Glyoxylate and dicarboxylate metabolism; Riboflavin metabolism; Pantothenate and CoA biosynthesis; Porphyrin metabolism; Terpenoid backbone biosynthesis
